# Cardiolipin Biosynthesis CL(i-12:0/i-15:0/i-12:0/18:2(9Z,11Z)) (SMP0052140, PW053048)

Organism: Homo sapiens
Category: Disease

## Reactions and transport
1. NADH + Dihydroxyacetone phosphate + Hydrogen Ion => NAD + Glycerol 3-phosphate; enzyme: Glycerol-3-phosphate dehydrogenase [NAD(+)], cytoplasmic (GPD1)
2. Isododecanoyl-CoA + Glycerol 3-phosphate => Coenzyme A + LPA(i-12:0/0:0); enzyme: Glycerol-3-phosphate acyltransferase 1, mitochondrial (GPAM)
3. LPA(i-12:0/0:0) + Isopentadecanoyl-CoA => Coenzyme A + PA(i-12:0/i-15:0); enzyme: 1-acyl-sn-glycerol-3-phosphate acyltransferase epsilon (AGPAT5)
4. Cytidine triphosphate + PA(i-12:0/i-15:0) => Pyrophosphate + CDP-DG(i-12:0/i-15:0); enzyme: Phosphatidate cytidylyltransferase 2 (CDS2); EC 2.7.7.41
5. Glycerol 3-phosphate + CDP-DG(i-12:0/i-15:0) => PGP(i-12:0/i-15:0) + Cytidine monophosphate; enzyme: CDP-diacylglycerol--glycerol-3-phosphate 3-phosphatidyltransferase, mitochondrial (PGS1); EC 2.7.8.5
6. PGP(i-12:0/i-15:0) + Water => PG(i-12:0/i-15:0) + Phosphate; enzyme: Phosphatidylglycerophosphatase and protein-tyrosine phosphatase 1 (PTPMT1)
7. CDP-DG(i-12:0/18:2(9Z,11Z)) + PG(i-12:0/i-15:0) => Cytidine monophosphate + CL(i-12:0/i-15:0/i-12:0/18:2(9Z,11Z)); enzyme: Cardiolipin synthase (CRLS1)

## Linked pathways
Glycolysis via Dihydroxyacetone phosphate

## Proteins
Phosphatidate cytidylyltransferase 2 (CDS2, O95674); Cardiolipin synthase (CRLS1, Q9UJA2); CDP-diacylglycerol--glycerol-3-phosphate 3-phosphatidyltransferase, mitochondrial (PGS1, Q32NB8); Glycerol-3-phosphate acyltransferase 1, mitochondrial (GPAM, Q9HCL2); Glycerol-3-phosphate dehydrogenase [NAD(+)], cytoplasmic (GPD1, P21695); Phosphatidylglycerophosphatase and protein-tyrosine phosphatase 1 (PTPMT1, Q8WUK0); 1-acyl-sn-glycerol-3-phosphate acyltransferase epsilon (AGPAT5, Q9NUQ2)

## Metabolites
CDP-DG(i-12:0/18:2(9Z,11Z)); CDP-DG(i-12:0/i-15:0); CL(i-12:0/i-15:0/i-12:0/18:2(9Z,11Z)); Coenzyme A; Cytidine monophosphate; Cytidine triphosphate; Dihydroxyacetone phosphate; Glycerol 3-phosphate; Hydrogen Ion; Isododecanoyl-CoA; Isopentadecanoyl-CoA; LPA(i-12:0/0:0); NAD; NADH; PA(i-12:0/i-15:0); PG(i-12:0/i-15:0); PGP(i-12:0/i-15:0); Phosphate; Pyrophosphate; Water

## Summary
Cardiolipin (CL) is an important component of the inner mitochondrial membrane where it constitutes about 20% of the total lipid composition. It is essential for the optimal function of numerous enzymes that are involved in mitochondrial energy metabolism. (Wikipedia) Cardiolipin biosynthesis occurs mainly in the mitochondria, but there also exists an alternative synthesis route for CDP-diacylglycerol that takes place in the endoplasmic reticulum. This second route may supplement this pathway. All membrane-localized enzymes are coloured dark green in the image. First, dihydroxyacetone phosphate (or glycerone phosphate) from glycolysis is used by the cytosolic enzyme glycerol-3-phosphate dehydrogenase [NAD(+)] to synthesize sn-glycerol 3-phosphate. Second, the mitochondrial outer membrane enzyme glycerol-3-phosphate acyltransferase esterifies an acyl-group to the sn-1 position of sn-glycerol 3-phosphate to form 1-acyl-sn-glycerol 3-phosphate (lysophosphatidic acid or LPA). Third, the enzyme 1-acyl-sn-glycerol-3-phosphate acyltransferase converts LPA into phosphatidic acid (PA or 1,2-diacyl-sn-glycerol 3-phosphate) by esterifying an acyl-group to the sn-2 position of the glycerol backbone. PA is then transferred to the inner mitochondrial membrane to continue cardiolipin synthesis. Fourth, magnesium-dependent phosphatidate cytidylyltransferase catalyzes the conversion of PA into CDP-diacylglycerol. Fifth, CDP-diacylglycerol--glycerol-3-phosphate 3-phosphatidyltransferase synthesizes phosphatidylglycerophosphate (PGP). Sixth, phosphatidylglycerophosphatase and protein-tyrosine phosphatase dephosphorylates PGP to form phosphatidylglycerol (PG). Last, cardiolipin synthase catalyzes the synthesis of cardiolipin by transferring a phosphatidyl group from a second CDP-diacylglycerol to PG. It requires a divalent metal cation cofactor. Newly synthesized cardiolipins undergo remodeling, a process carried out by the enzyme tafazzin. A mutated tafazzin gene disrupts this post-synthetic remodeling and causes Barth syndrome (BTHS), an X-linked human disease (PMID: 16973164). BTHS patients seem to lack acyl specificity and consequently, many potential cardiolipin species can exist (PMID: 16226238).

## References
PMID 16678169, PMID 21173190, PMID 22409430, PMID 18238778, PMID 16460752, PMID 24549054, PMID 7772607, PMID 14702039, PMID 17974005